Phenylalanine, tyrosine and tryptophan biosynthesis in Limosilactobacillus reuteri
Subsystem of Lactobacillus reuteri strain 103o (Tjmoutinho/Lactobacillus), a genome-scale metabolic model of Limosilactobacillus reuteri. It holds 8 reactions and 6 genes.
The model file names no subsystems; reactions are grouped by the subsystem or pathway that their identifiers have in BiGG, VMH, KEGG or MetaCyc, so a group may be only a fragment of its pathway.

reaction | equation | compartment | EC | gene rule | PMID
rxn01682_c: (1S,2R)-1-C-(indol-3-yl)glycerol 3-phosphate D-glyceraldehyde-3-phosphate-lyase | Indoleglycerol phosphate <-> Glyceraldehyde3-phosphate + indol | cytosol | 4.1.2.8, 4.2.1.20 | 1598_._346_._peg_._1631 | -
rxn00474_c: L-serine hydro-lyase (adding indole; L-tryptophan-forming) | L-Serine + indol -> H2O + L-Tryptophan | cytosol | 4.2.1.122, 4.2.1.20 | 1598_._346_._peg_._1631 | -
rxn01739_c: ATP:shikimate 3-phosphotransferase | ATP + Shikimate <-> ADP + H+ + 3-phosphoshikimate | cytosol | 2.7.1.71 | 1598_._346_._peg_._245 | -
rxn01268_c: Prephenate:NAD+ oxidoreductase(decarboxylating) | NAD + Prephenate -> NADH + CO2 + p-hydroxyphenylpyruvate | cytosol | 1.3.1.12 | 1598_._346_._peg_._246 | -
rxn01269_c: Prephenate:NADP+ oxidoreductase(decarboxylating) | NADP + Prephenate -> NADPH + CO2 + p-hydroxyphenylpyruvate | cytosol | 1.3.1.13 | 1598_._346_._peg_._246 | -
rxn01740_c: Shikimate:NADP+ 3-oxidoreductase | NADP + Shikimate <-> NADPH + H+ + 3-Dehydroshikimate | cytosol | 1.1.1.25, 1.1.1.282 | 1598_._346_._peg_._252 | -
rxn01255_c: 5-O-(1-Carboxyvinyl)-3-phosphoshikimate phosphate-lyase (chorismate-forming) | 5-O--1-Carboxyvinyl-3-phosphoshikimate -> Phosphate + Chorismate | cytosol | 4.2.3.5 | 1598_._346_._peg_._249 | -
rxn02213_c: 3-Dehydroquinate hydro-lyase | 5-Dehydroquinate -> H2O + 3-Dehydroshikimate | cytosol | 4.2.1.10 | 1598_._346_._peg_._251 | -

Genes: 1598_._346_._peg_._1631, 1598_._346_._peg_._245, 1598_._346_._peg_._246, 1598_._346_._peg_._252, 1598_._346_._peg_._249, 1598_._346_._peg_._251